Transport [erm, n] in Saccharomyces cerevisiae S288C
Subsystem of The Consensus Genome-Scale Metabolic Model of Yeast (hongzhonglu/digital_cell_course), a genome-scale metabolic model of Saccharomyces cerevisiae S288C. It holds 8 reactions.

1. 1-phosphatidyl-1D-myo-inositol (1-16:0, 2-16:1) transport, ER membrane-nucleus
   1-phosphatidyl-1D-myo-inositol (1-16:0, 2-16:1) [endoplasmic reticulum membrane] <=> 1-phosphatidyl-1D-myo-inositol (1-16:0, 2-16:1) [nucleus]

2. 1-phosphatidyl-1D-myo-inositol (1-16:1, 2-16:1) transport, ER membrane-nucleus
   1-phosphatidyl-1D-myo-inositol (1-16:1, 2-16:1) [endoplasmic reticulum membrane] <=> 1-phosphatidyl-1D-myo-inositol (1-16:1, 2-16:1) [nucleus]

3. 1-phosphatidyl-1D-myo-inositol (1-18:0, 2-16:1) transport, ER membrane-nucleus
   1-phosphatidyl-1D-myo-inositol (1-18:0, 2-16:1) [endoplasmic reticulum membrane] <=> 1-phosphatidyl-1D-myo-inositol (1-18:0, 2-16:1) [nucleus]

4. 1-phosphatidyl-1D-myo-inositol (1-18:1, 2-16:1) transport, ER membrane-nucleus
   1-phosphatidyl-1D-myo-inositol (1-18:1, 2-16:1) [endoplasmic reticulum membrane] <=> 1-phosphatidyl-1D-myo-inositol (1-18:1, 2-16:1) [nucleus]

5. 1-phosphatidyl-1D-myo-inositol (1-16:0, 2-18:1) transport, ER membrane-nucleus
   1-phosphatidyl-1D-myo-inositol (1-16:0, 2-18:1) [endoplasmic reticulum membrane] <=> 1-phosphatidyl-1D-myo-inositol (1-16:0, 2-18:1) [nucleus]

6. 1-phosphatidyl-1D-myo-inositol (1-16:1, 2-18:1) transport, ER membrane-nucleus
   1-phosphatidyl-1D-myo-inositol (1-16:1, 2-18:1) [endoplasmic reticulum membrane] <=> 1-phosphatidyl-1D-myo-inositol (1-16:1, 2-18:1) [nucleus]

7. 1-phosphatidyl-1D-myo-inositol (1-18:0, 2-18:1) transport, ER membrane-nucleus
   1-phosphatidyl-1D-myo-inositol (1-18:0, 2-18:1) [endoplasmic reticulum membrane] <=> 1-phosphatidyl-1D-myo-inositol (1-18:0, 2-18:1) [nucleus]

8. 1-phosphatidyl-1D-myo-inositol (1-18:1, 2-18:1) transport, ER membrane-nucleus
   1-phosphatidyl-1D-myo-inositol (1-18:1, 2-18:1) [endoplasmic reticulum membrane] <=> 1-phosphatidyl-1D-myo-inositol (1-18:1, 2-18:1) [nucleus]